iRHx_blood_KO_ppc.smbl (St659/SodalisFBAEvolution): Transport, Outer Membrane Porin (part 2 of 2)
Organism: an organism or community that the file does not name
258 reactions.
The model file names no subsystems; reactions are grouped by the subsystem or pathway that their identifiers have in BiGG, VMH, KEGG or MetaCyc, so a group may be only a fragment of its pathway.

reaction | equation | compartment | EC | gene rule | PMID
Glycerol-2-phosphate transport via diffusion (extracellular to periplasm) | Glycerol 2-phosphate [extracellular space] <=> Glycerol 2-phosphate [periplasm] | several | - | - | -
Glycerol-3-phosphate transport via diffusion (extracellular to periplasm) | Glycerol 3-phosphate [extracellular space] <=> Glycerol 3-phosphate [periplasm] | several | - | - | -
D-glycerate transport via diffusion (extracellular to periplasm) | (R)-Glycerate [extracellular space] <=> (R)-Glycerate [periplasm] | several | - | - | -
Glycolate transport via diffusion (extracellular to periplasm) | Glycolate C2H3O3 [extracellular space] <=> Glycolate C2H3O3 [periplasm] | several | - | - | -
Glycerol transport via diffusion (extracellular to periplasm) | Glycerol [extracellular space] <=> Glycerol [periplasm] | several | - | - | -
Glycine transport via diffusion (extracellular to periplasm) | Glycine [extracellular space] <=> Glycine [periplasm] | several | - | - | -
GMP transport via diffusion (extracellular to periplasm) | GMP C10H12N5O8P [extracellular space] <=> GMP C10H12N5O8P [periplasm] | several | - | - | -
Guanosine transport via diffusion (extracellular to periplasm) | Guanosine [extracellular space] <=> Guanosine [periplasm] | several | - | - | -
Glutathione (ox) transport via diffusion (extracellular to periplasm) | Oxidized glutathione [extracellular space] <=> Oxidized glutathione [periplasm] | several | - | - | -
Glutathione transport via diffusion (extracellular to periplasm) | Reduced glutathione [extracellular space] <=> Reduced glutathione [periplasm] | several | - | - | -
GTP transport via diffusion (extracellular to periplasm) | GTP C10H12N5O14P3 [extracellular space] <=> GTP C10H12N5O14P3 [periplasm] | several | - | - | -
Hydrogen peroxide transport via diffusion (external) | Hydrogen peroxide [extracellular space] <=> Hydrogen peroxide [periplasm] | several | - | - | -
H2O transport via diffusion (extracellular to periplasm) | H2O [extracellular space] <=> H2O [periplasm] | several | - | - | -
H2s transport via diffusion (extracellular to periplasm) | Hydrogen sulfide [extracellular space] <=> Hydrogen sulfide [periplasm] | several | - | - | -
Hydrogen transport via diffusion (extracellular to periplasm) | Hydrogen [extracellular space] <=> Hydrogen [periplasm] | several | - | - | -
3-hydroxycinnamic acid transport via diffusion (extracellular to periplasm) | 3-hydroxycinnamic acid [extracellular space] <=> 3-hydroxycinnamic acid [periplasm] | several | - | - | -
Mercury (Hg+2) transport via diffusion (extracellular to periplasm) | Mercury charged 2 Hg [extracellular space] <=> Mercury charged 2 Hg [periplasm] | several | - | - | -
L-histidine transport via diffusion (extracellular to periplasm) | L-Histidine [extracellular space] <=> L-Histidine [periplasm] | several | - | - | -
L-homoserine transport via diffusion (extracellular to periplasm) | L-Homoserine [extracellular space] <=> L-Homoserine [periplasm] | several | - | - | -
3-(3-hydroxyphenyl)propionate transport via diffusion (extracellular to periplasm) | 3-(3-hydroxy-phenyl)propionate [extracellular space] <=> 3-(3-hydroxy-phenyl)propionate [periplasm] | several | - | - | -
Proton transport via diffusion (extracellular to periplasm) | H+ [extracellular space] => H+ [periplasm] | several | - | - | -
Hexanoate transport via diffusion (extracellular to periplasm) | Hexanoate (n-C6:0) [extracellular space] <=> Hexanoate (n-C6:0) [periplasm] | several | - | - | -
Hypoxanthine transport via diffusion (extracellular to periplasm) | Hypoxanthine [extracellular space] <=> Hypoxanthine [periplasm] | several | - | - | -
L-idonate transport via diffusion (extracellular to periplasm) | L-Idonate [extracellular space] <=> L-Idonate [periplasm] | several | - | - | -
L-isoleucine transport via diffusion (extracellular to periplasm) | L-Isoleucine [extracellular space] <=> L-Isoleucine [periplasm] | several | - | - | -
IMP transport via diffusion (extracellular to periplasm) | IMP C10H11N4O8P [extracellular space] <=> IMP C10H11N4O8P [periplasm] | several | - | - | -
Indole transport via diffusion (extracellular to periplasm) | Indole [extracellular space] <=> Indole [periplasm] | several | - | - | -
Inositol transport via diffusion (extracellular to periplasm) | Myo-Inositol [extracellular space] <=> Myo-Inositol [periplasm] | several | - | - | -
Isethionate transport via diffusion (extracellular to periplasm) | Isethionic acid [extracellular space] <=> Isethionic acid [periplasm] | several | - | - | -
Potassium transport via diffusion (extracellular to periplasm) | Potassium [extracellular space] <=> Potassium [periplasm] | several | - | - | -
L-lactate transport via diffusion (extracellular to periplasm) | L-Lactate [extracellular space] <=> L-Lactate [periplasm] | several | - | - | -
L-alanyl-D-glutamate transport via diffusion (extracellular to periplasm) | L-alanine-D-glutamate [extracellular space] <=> L-alanine-D-glutamate [periplasm] | several | - | - | -
L-alanyl-L-glutamate transport via diffusion (extracellular to periplasm) | L-alanine-L-glutamate [extracellular space] <=> L-alanine-L-glutamate [periplasm] | several | - | - | -
Lactose transport via diffusion (extracellular to periplasm) | Lactose C12H22O11 [extracellular space] <=> Lactose C12H22O11 [periplasm] | several | - | - | -
L-leucine transport via diffusion (extracellular to periplasm) | L-Leucine [extracellular space] <=> L-Leucine [periplasm] | several | - | - | -
Lipoate transport via diffusion (extracellular to periplasm) | Lipoate [extracellular space] <=> Lipoate [periplasm] | several | - | - | -
L-lysine transport via diffusion (extracellular to periplasm) | L-Lysine [extracellular space] <=> L-Lysine [periplasm] | several | - | - | -
L-Lyxose transport via diffusion (extracellular to periplasm) | L-Lyxose [extracellular space] <=> L-Lyxose [periplasm] | several | - | - | -
D-Malate transport via diffusion (extracellular to periplasm) | D-Malate [extracellular space] <=> D-Malate [periplasm] | several | - | - | -
Mannose 6-phosphate transport via diffusion (extracellular to periplasm) | D-Mannose 6-phosphate [extracellular space] <=> D-Mannose 6-phosphate [periplasm] | several | - | - | -
2-O-alpha-mannosyl-D-glycerate transport via diffusion (extracellular to periplasm) | 2(alpha-D-Mannosyl)-D-glycerate [extracellular space] <=> 2(alpha-D-Mannosyl)-D-glycerate [periplasm] | several | - | - | -
D-mannose transport via diffusion (extracellular to periplasm) | D-Mannose [extracellular space] <=> D-Mannose [periplasm] | several | - | - | -
Melibiose transport via diffusion (extracellular to periplasm) | Melibiose C12H22O11 [extracellular space] <=> Melibiose C12H22O11 [periplasm] | several | - | - | -
Methanol transport via diffusion (extracellular to periplasm) | Methanol [extracellular space] <=> Methanol [periplasm] | several | - | - | -
D-methionine transport via diffusion (extracellular to periplasm) | D-Methionine [extracellular space] <=> D-Methionine [periplasm] | several | - | - | -
L-methionine S-oxide diffusion (extracellular) | L-Methionine Sulfoxide [extracellular space] <=> L-Methionine Sulfoxide [periplasm] | several | - | - | -
L-methionine R-oxide diffusion (extracellular) | L-methionine-R-sulfoxide [extracellular space] <=> L-methionine-R-sulfoxide [periplasm] | several | - | - | -
L-methionine transport via diffusion (extracellular to periplasm) | L-Methionine [extracellular space] <=> L-Methionine [periplasm] | several | - | - | -
Magnesium (Mg+2) transport via diffusion (extracellular to periplasm) | Magnesium [extracellular space] <=> Magnesium [periplasm] | several | - | - | -
Minocycline transport via diffusion (extracellular to periplasm) | Minocycline [extracellular space] <=> Minocycline [periplasm] | several | - | - | -
S-methyl-L-methionine transport via diffusion (extracellular to periplasm) | S-Methyl-L-methionine [extracellular space] <=> S-Methyl-L-methionine [periplasm] | several | - | - | -
Mannitol transport via diffusion (extracellular to periplasm) | D-Mannitol [extracellular space] <=> D-Mannitol [periplasm] | several | - | - | -
Molybdate transport via diffusion (extracellular to periplasm) | Molybdate [extracellular space] <=> Molybdate [periplasm] | several | - | - | -
Methanesulfonate transport via diffusion (extracellular to periplasm) | Methanesulfonate [extracellular space] <=> Methanesulfonate [periplasm] | several | - | - | -
Nitrious oxide transport via diffusion (extracellular to periplasm) | Nitrous oxide [extracellular space] <=> Nitrous oxide [periplasm] | several | - | - | -
Nicotinic acid transport via diffusion (extracellular to periplasm) | Nicotinate [extracellular space] <=> Nicotinate [periplasm] | several | - | - | -
Ammonia transport via diffusion (extracellular to periplasm) | Ammonium [extracellular space] <=> Ammonium [periplasm] | several | - | - | -
Nickel transport via diffusion (extracellular to periplasm) | Nickel [extracellular space] <=> Nickel [periplasm] | several | - | - | -
NMN transport via diffusion (extracellular to periplasm) | NMN C11H14N2O8P [extracellular space] <=> NMN C11H14N2O8P [periplasm] | several | - | - | -
Nitrite transport via diffusion (extracellular to periplasm) | Nitrite [extracellular space] <=> Nitrite [periplasm] | several | - | - | -
Nitrate transport via diffusion (extracellular to periplasm) | Nitrate [extracellular space] <=> Nitrate [periplasm] | several | - | - | -
Superoxide anion transport via diffusion (extracellular to periplasm) | Superoxide anion [extracellular space] <=> Superoxide anion [periplasm] | several | - | - | -
Oxygen transport via diffusion (extracellular to periplasm) | O2 [extracellular space] <=> O2 [periplasm] | several | - | - | -
Octanoate transport via diffusion (extracellular to periplasm) | Octanoate (n-C8:0) [extracellular space] <=> Octanoate (n-C8:0) [periplasm] | several | - | - | -
Ornithine transport via diffusion (extracellular to periplasm) | Ornithine [extracellular space] <=> Ornithine [periplasm] | several | - | - | -
Orotate transport via diffusion (extracellular to periplasm) | Orotate C5H3N2O4 [extracellular space] <=> Orotate C5H3N2O4 [periplasm] | several | - | - | -
Phenethylacetaldehyde transport via diffusion (extracellular to periplasm) | Phenylacetaldehyde [extracellular space] <=> Phenylacetaldehyde [periplasm] | several | - | - | -
Phenethylamine transport via diffusion (extracellular to periplasm) | Phenethylamine [extracellular space] <=> Phenethylamine [periplasm] | several | - | - | -
L-phenylalanine transport via diffusion (extracellular to periplasm) | L-Phenylalanine [extracellular space] <=> L-Phenylalanine [periplasm] | several | - | - | -
Pantothenate transport via diffusion (extracellular to periplasm) | (R)-Pantothenate [extracellular space] <=> (R)-Pantothenate [periplasm] | several | - | - | -
Propanal transport via diffusion (extracellular to periplasm) | Propanal [extracellular space] <=> Propanal [periplasm] | several | - | - | -
Propionate transport via diffusion | Propionate (n-C3:0) [extracellular space] <=> Propionate (n-C3:0) [periplasm] | several | - | - | -
3-phenylpropionate transport via diffusion (extracellular to periplasm) | Phenylpropanoate [extracellular space] <=> Phenylpropanoate [periplasm] | several | - | - | -
Phosphonate transport via diffusion (extracellular to periplasm) | Phosphonate [extracellular space] <=> Phosphonate [periplasm] | several | - | - | -
L-Prolinylglycine transport via diffusion (extracellular to periplasm) | L-Prolinylglycine [extracellular space] <=> L-Prolinylglycine [periplasm] | several | - | - | -
L-proline transport via diffusion (extracellular to periplasm) | L-Proline [extracellular space] <=> L-Proline [periplasm] | several | - | - | -
Psicoselysine transporter via diffusion (extracellular) | Psicoselysine [extracellular space] <=> Psicoselysine [periplasm] | several | - | - | -
Phospho-L-serine transport via diffusion (extracellular to periplasm) | O-Phospho-L-serine [extracellular space] <=> O-Phospho-L-serine [periplasm] | several | - | - | -
Putrescine transport via diffusion (extracellular to periplasm) | Putrescine [extracellular space] <=> Putrescine [periplasm] | several | - | - | -
Pyridoxamine transport via diffusion (extracellular) | Pyridoxamine [extracellular space] <=> Pyridoxamine [periplasm] | several | - | - | -
Pyridoxine transport via diffusion (extracellular) | Pyridoxine [extracellular space] <=> Pyridoxine [periplasm] | several | - | - | -
Pyridoxal transport via diffusion (extracellular) | Pyridoxal [extracellular space] <=> Pyridoxal [periplasm] | several | - | - | -
Pyruvate transport via diffusion (extracellular to periplasm) | Pyruvate [extracellular space] <=> Pyruvate [periplasm] | several | - | - | -
Quinate transport via diffusion (extracellular to periplasm) | Quinate [extracellular space] <=> Quinate [periplasm] | several | - | - | -
Ribose 5-phosphate transport via diffusion (extracellular to periplasm) | Alpha-D-Ribose 5-phosphate [extracellular space] <=> Alpha-D-Ribose 5-phosphate [periplasm] | several | - | - | -
Ribose transport via diffusion (extracellular to periplasm) | D-Ribose [extracellular space] <=> D-Ribose [periplasm] | several | - | - | -
L-rhamnose transport via diffusion (extracellular to periplasm) | L-Rhamnose [extracellular space] <=> L-Rhamnose [periplasm] | several | - | - | -
D-sorbitol transport via diffusion (extracellular to periplasm) | D-Sorbitol [extracellular space] <=> D-Sorbitol [periplasm] | several | - | - | -
Selenate transport via diffusion (extracellular to periplasm) | Selenate [extracellular space] <=> Selenate [periplasm] | several | - | - | -
L-serine transport via diffusion (extracellular to periplasm) | L-Serine [extracellular space] <=> L-Serine [periplasm] | several | - | - | -
Shikimate transport via diffusion (extracellular to periplasm) | Shikimate [extracellular space] <=> Shikimate [periplasm] | several | - | - | -
Selenite transport via diffusion (extracellular to periplasm) | Selenite [extracellular space] <=> Selenite [periplasm] | several | - | - | -
SO2 transport via diffusion (extracellular to periplasm) | Sulfur dioxide [extracellular space] <=> Sulfur dioxide [periplasm] | several | - | - | -
Sulfite transport via diffusion (extracellular to periplasm) | Sulfite [extracellular space] <=> Sulfite [periplasm] | several | - | - | -
Sulfate transport via diffusion (extracellular to periplasm) | Sulfate [extracellular space] <=> Sulfate [periplasm] | several | - | - | -
Spermidine transport via diffusion (extracellular to periplasm) | Spermidine [extracellular space] <=> Spermidine [periplasm] | several | - | - | -
Sucrose transport transport via diffusion (extracellular to periplasm) | Sucrose C12H22O11 [extracellular space] <=> Sucrose C12H22O11 [periplasm] | several | - | - | -
Sulfoaceate transport via diffusion (extracellular to periplasm) | Sulfoacetate [extracellular space] <=> Sulfoacetate [periplasm] | several | - | - | -
D-tartrate transport via diffusion (extracellular to periplasm) | D-tartrate [extracellular space] <=> D-tartrate [periplasm] | several | - | - | -
Tartrate transport via diffusion (extracellular to periplasm) | L-tartrate [extracellular space] <=> L-tartrate [periplasm] | several | - | - | -
Taurine transport via diffusion (extracellular to periplasm) | Taurine C2H7NO3S [extracellular space] <=> Taurine C2H7NO3S [periplasm] | several | - | - | -
Thiocyanate transport via diffusion (extracellular to periplasm) | Thiocyanate [extracellular space] <=> Thiocyanate [periplasm] | several | - | - | -
Thymidine transport via diffusion (extracellular to periplasm) | Thymidine C10H14N2O5 [extracellular space] <=> Thymidine C10H14N2O5 [periplasm] | several | - | - | -
Thiamine transport via diffusion (extracellular to periplasm) | Thiamin [extracellular space] <=> Thiamin [periplasm] | several | - | - | -
Phospho-L-threonine transport via diffusion (extracellular to periplasm) | L-Threonine O-3-phosphate [extracellular space] <=> L-Threonine O-3-phosphate [periplasm] | several | - | - | -
L-threonine transport via diffusion (extracellular to periplasm) | L-Threonine [extracellular space] <=> L-Threonine [periplasm] | several | - | - | -
Thymine transport via diffusion (extracellular to periplasm) | Thymine C5H6N2O2 [extracellular space] <=> Thymine C5H6N2O2 [periplasm] | several | - | - | -
Trimethylamine N-oxide transport via diffusion (extracellular to periplasm) | Trimethylamine N-oxide [extracellular space] <=> Trimethylamine N-oxide [periplasm] | several | - | - | -
Trimethylamine transport via diffusion (extracellular to periplasm) | Trimethylamine [extracellular space] <=> Trimethylamine [periplasm] | several | - | - | -
Trehalose transport via diffusion (extracellular to periplasm) | Trehalose [extracellular space] <=> Trehalose [periplasm] | several | - | - | -
L-tryptophan transport via diffusion (extracellular to periplasm) | L-Tryptophan [extracellular space] <=> L-Tryptophan [periplasm] | several | - | - | -
Thiosulfate transport via diffusion (extracellular to periplasm) | Thiosulfate [extracellular space] <=> Thiosulfate [periplasm] | several | - | - | -
Tetracycline transport via diffusion (extracellular to periplasm) | Tetracycline [extracellular space] <=> Tetracycline [periplasm] | several | - | - | -
Tungstate transport via diffusion (extracellular to periplasm) | Tungstate [extracellular space] <=> Tungstate [periplasm] | several | - | - | -
Tyramine transport via diffusion (extracellular to periplasm) | Tyramine [extracellular space] <=> Tyramine [periplasm] | several | - | - | -
Phopho-L-tyrosine transport via diffusion (extracellular to periplasm) | Phosphotyrosine [extracellular space] <=> Phosphotyrosine [periplasm] | several | - | - | -
L-tyrosine transport via diffusion (extracellular to periplasm) | L-Tyrosine [extracellular space] <=> L-Tyrosine [periplasm] | several | - | - | -
UDP-N-acetyl-D-glucosamine transport via diffusion (extracellular to periplasm) | UDP-N-acetyl-D-glucosamine [extracellular space] <=> UDP-N-acetyl-D-glucosamine [periplasm] | several | - | - | -
UDP-N-acetyl-D-galactosamine transport via diffusion (extracellular to periplasm) | UDP-N-acetyl-D-galactosamine [extracellular space] <=> UDP-N-acetyl-D-galactosamine [periplasm] | several | - | - | -
UDPgalactose transport via diffusion (extracellular to periplasm) | UDPgalactose [extracellular space] <=> UDPgalactose [periplasm] | several | - | - | -
UDP-D-glucuronate transport via diffusion (extracellular to periplasm) | UDP-D-glucuronate [extracellular space] <=> UDP-D-glucuronate [periplasm] | several | - | - | -
UDPglucose transport via diffusion (extracellular to periplasm) | UDPglucose [extracellular space] <=> UDPglucose [periplasm] | several | - | - | -
UMP transport via diffusion (extracellular to periplasm) | UMP C9H11N2O9P [extracellular space] <=> UMP C9H11N2O9P [periplasm] | several | - | - | -
Uracil transport via diffusion (extracellular to periplasm) | Uracil [extracellular space] <=> Uracil [periplasm] | several | - | - | -
Urea transport via diffusion (extracellular to periplasm) | Urea CH4N2O [extracellular space] <=> Urea CH4N2O [periplasm] | several | - | - | -
L-valine transport via diffusion (extracellular to periplasm) | L-Valine [extracellular space] <=> L-Valine [periplasm] | several | - | - | -
Xanthine transport via diffusion (extracellular to periplasm) | Xanthine [extracellular space] <=> Xanthine [periplasm] | several | - | - | -
XMP transport via diffusion (extracellular to periplasm) | Xanthosine 5'-phosphate [extracellular space] <=> Xanthosine 5'-phosphate [periplasm] | several | - | - | -
Xanthosine transport via diffusion (extracellular to periplasm) | Xanthosine [extracellular space] <=> Xanthosine [periplasm] | several | - | - | -
D-xylose transport via diffusion (extracellular to periplasm) | D-Xylose [extracellular space] <=> D-Xylose [periplasm] | several | - | - | -
L-xylulose transport via diffusion (extracellular to periplasm) | L-Xylulose [extracellular space] <=> L-Xylulose [periplasm] | several | - | - | -
Zinc (Zn+2) transport via diffusion (extracellular to periplasm) | Zinc [extracellular space] <=> Zinc [periplasm] | several | - | - | -